Lactobacillus casei UW4 (Tjmoutinho/Lactobacillus): Terpenoid backbone biosynthesis
Organism: Lacticaseibacillus casei UW4
9 reactions and 10 genes.
The model file names no subsystems; reactions are grouped by the subsystem or pathway that their identifiers have in BiGG, VMH, KEGG or MetaCyc, so a group may be only a fragment of its pathway.

- ATP + Mevalonic acid <=> ADP + H+ + 5-phosphomevalonate in the cytosol. ATP:(R)-mevalonate 5-phosphotransferase (EC 2.7.1.36), encoded by 1051661_._4_._peg_._1214.
- ATP + H+ + 5-phosphomevalonate <=> ADP + 5-diphosphomevalonate in the cytosol. ATP:(R)-5-phosphomevalonate phosphotransferase (EC 2.7.4.2), encoded by 1051661_._4_._peg_._1987.
- ATP + 5-diphosphomevalonate => ADP + Phosphate + CO2 + Isopentenyldiphosphate in the cytosol. ATP:(R)-5-diphosphomevalonate carboxy-lyase (adding ATP; isopentenyl-diphosphate-forming) (EC 4.1.1.33), encoded by 1051661_._4_._peg_._1213.
- Isopentenyldiphosphate + Farnesyldiphosphate => PPi + H+ + Geranylgeranyl diphosphate in the cytosol. trans,trans-Farnesyl-diphosphate:isopentenyl-diphosphate farnesyltranstransferase (EC 2.5.1.29), encoded by (1051661_._4_._peg_._1306 or 1051661_._4_._peg_._1957) or 1051661_._4_._peg_._1305.
- Isopentenyldiphosphate <=> DMAPP in the cytosol. Isopentenyl-diphosphate delta3-delta2-isomerase (EC 5.3.3.2), encoded by 1051661_._4_._peg_._1212.
- Isopentenyldiphosphate + DMAPP => PPi + H+ + Geranyldiphosphate in the cytosol. Dimethylallyl-diphosphate:isopentenyl-diphosphate (EC 2.5.1.1), encoded by 1051661_._4_._peg_._256.
- Isopentenyldiphosphate + Geranyldiphosphate => PPi + H+ + Farnesyldiphosphate in the cytosol. Geranyl-diphosphate:isopentenyl-diphosphate geranyltrans-transferase (EC 2.5.1.10), encoded by 1051661_._4_._peg_._256 or 1051661_._4_._peg_._256.
- 8 Isopentenyldiphosphate + Farnesyldiphosphate <=> 8 PPi + 8 H+ + Bactoprenyl diphosphate in the cytosol. Undecaprenyl diphosphate synthase (EC 2.5.1.31), encoded by 1051661_._4_._peg_._199.
- 2 NAD + CoA + Mevalonic acid <=> 2 NADH + 2 H+ + HMG-CoA in the cytosol. (R)-Mevalonate:NAD+ oxidoreductase (CoA-acetylating) (EC 1.1.1.88), encoded by 1051661_._4_._peg_._1762.